Styrene degradation in an organism or community that the file does not name
Subsystem of 1496.2748.PATRIC.KEGGprot.bhi (csbl/cdifficile_diet_interactions), a genome-scale metabolic model of an organism or community that the file does not name. It holds 3 reactions and 5 genes.
The model file names no subsystems; reactions are grouped by the subsystem or pathway that their identifiers have in BiGG, VMH, KEGG or MetaCyc, so a group may be only a fragment of its pathway.
The model names genes by KEGG entries, such as cdc:CD196_2686. These are probably homologs, not this organism's own genes.

- NH3 + PACT => Benzyl cyanide + 2 H2O + H+ in the cytosol. NIT2 (NITRILASE 2) (EC 3.5.5.1), encoded by cdc:CD196_2686 or lrs:PX52LOC_04805.
- Acrylamide + H2O => Acrylate + NH3 in the cytosol. Acrylamidase (EC 3.5.1.4), encoded by fbt:D770_25305 or lagg:B0E33_10030.
- 2-Hydroxy-6-oxoocta-2,4,7-trienoate + H2O => Oxopent-4-enoate + H+ + Acrylate in the cytosol. 2-Hydroxy-6-oxoocta-2,4,7-trienoate formylhydrolase (EC 3.7.1.9), encoded by pnp:IJ22_48610.